O-Antigen nucleotide sugar biosynthesis - Flavobacterium psychrophilum V4-24
KEGG pathway fpw00541
Organism: Flavobacterium psychrophilum V4-24 (Prokaryotes > Bacteria > Bacteroidota > Flavobacterium)
Genes are placed on KEGG's reference pathway by orthology. The organism may not use every step.
Class: Metabolism > Glycan biosynthesis and metabolism

The O-antigen is a repetitive glycan polymer with a repeat unit of two to six sugar residues, and comprises the outermost and immunogenic domain of the lipopolysaccharide (map00540). Most of the sugar residues are derived from nucleotide sugars and the genes for their biosynthesis seem to be well conserved among Gram-negative bacterial species. They include UDP-sugars synthesized from Glc-1P via UDP-Glc or from GlcNAc-1P via UDP-GlcNAc, GDP-sugars synthesized from Fru-6P via GDP-Man, and dTDP-sugars and CDP-sugars synthesized from Glc-1P via dTDP-Glc and CDP-Glc, respectively. CMP-sugars are also synthesized from UDP-GlcNAc. The O-antigen nucleotide sugar biosynthesis genes often form gene clusters with glycosyltransferase genes and other processing genes such as for translocation and polymerization.

## dTDP-L-Rha biosynthesis, Glc-1P => dTDP-L-Rha (module M00793, complete in this genome)
(1) D-Glucose 1-phosphate => dTDP-glucose. dTTP + D-Glucose 1-phosphate <=> Diphosphate + dTDP-glucose (R02328, EC 2.7.7.24). Catalysed by glucose-1-phosphate thymidylyltransferase: IA04_06110, IA04_12035.
(2) dTDP-glucose => dTDP-4-oxo-6-deoxy-D-glucose. dTDP-glucose <=> dTDP-4-oxo-6-deoxy-D-glucose + H2O (R06513, EC 4.2.1.46). Catalysed by dTDP-glucose 4,6-dehydratase: IA04_06115, IA04_12180.
(3) dTDP-4-oxo-6-deoxy-D-glucose <=> dTDP-4-dehydro-beta-L-rhamnose (R06514, EC 5.1.3.13). Catalysed by dTDP-4-dehydrorhamnose 3,5-epimerase: IA04_12190.
(4) dTDP-4-dehydro-beta-L-rhamnose => dTDP-L-rhamnose. dTDP-L-rhamnose + NADP+ <=> dTDP-4-dehydro-beta-L-rhamnose + NADPH + H+ (R02777, EC 1.1.1.133). Catalysed by dTDP-4-dehydrorhamnose reductase: IA04_12185.

## UDP-L-FucNAc biosynthesis, UDP-GlcNAc => UDP-L-FucNAc (module M00923, complete in this genome)
(1) UDP-N-acetyl-alpha-D-glucosamine => UDP-2-acetamido-2,6-dideoxy-beta-L-arabino-hexos-4-ulose. UDP-N-acetyl-alpha-D-glucosamine <=> UDP-2-acetamido-2,6-dideoxy-beta-L-arabino-hexos-4-ulose + H2O (R09697, EC 4.2.1.115). Catalysed by UDP-N-acetylglucosamine 4,6-dehydratase: IA04_06085.
(2) UDP-2-acetamido-2,6-dideoxy-beta-L-arabino-hexos-4-ulose <=> UDP-2-acetamido-2,6-dideoxy-beta-L-lyxo-4-hexulose (R12553, EC 1.1.1.367). Catalysed by UDP-2-acetamido-2,6-beta-L-arabino-hexul-4-ose reductase: IA04_06075.
(3) UDP-2-acetamido-2,6-dideoxy-beta-L-lyxo-4-hexulose => UDP-2-acetamido-2,6-dideoxy-beta-L-talose. UDP-2-acetamido-2,6-dideoxy-beta-L-lyxo-4-hexulose + NADPH + H+ <=> UDP-2-acetamido-2,6-dideoxy-beta-L-talose + NADP+ (R12552, EC 1.1.1.367). Catalysed by UDP-2-acetamido-2,6-beta-L-arabino-hexul-4-ose reductase: IA04_06075.
(4) UDP-2-acetamido-2,6-dideoxy-beta-L-talose <=> UDP-N-acetyl-beta-L-fucosamine (R10676, EC 5.1.3.28). Catalysed by UDP-N-acetyl-L-fucosamine synthase: IA04_06070.

## UDP-GalNAcA biosynthesis, UDP-GlcNAc => UDP-GalNAcA (module M01036, complete in this genome)
(1) UDP-N-acetyl-alpha-D-glucosamine => UDP-N-acetyl-2-amino-2-deoxy-D-glucuronate. UDP-N-acetyl-alpha-D-glucosamine + 2 NAD+ + H2O <=> UDP-N-acetyl-2-amino-2-deoxy-D-glucuronate + 2 NADH + 2 H+ (R00421, EC 1.1.1.136). Catalysed by UDP-N-acetyl-D-glucosamine/UDP-N-acetyl-D-galactosamine dehydrogenase: IA04_06125.
(2) UDP-N-acetyl-2-amino-2-deoxy-D-glucuronate <=> UDP-N-acetyl-D-galactosaminuronic acid (R08706, EC 5.1.3.45). Catalysed by UDP-N-acetylglucosamine/UDP-N-acetyl-alpha-D-glucosaminouronate 4-epimerase: IA04_06130.
(3) From the substrate of step 1: UDP-N-acetyl-alpha-D-glucosamine <=> UDP-N-acetyl-D-galactosamine (R00418, EC 5.1.3.7). Catalysed by UDP-N-acetylglucosamine/UDP-N-acetyl-alpha-D-glucosaminouronate 4-epimerase: IA04_06130.
(4) UDP-N-acetyl-D-galactosamine => UDP-N-acetyl-D-galactosaminuronic acid. UDP-N-acetyl-D-galactosamine + 2 NAD+ + H2O <=> UDP-N-acetyl-D-galactosaminuronic acid + 2 NADH + 2 H+ (R06894, EC 1.1.1.-). Catalysed by UDP-N-acetyl-D-glucosamine/UDP-N-acetyl-D-galactosamine dehydrogenase: IA04_06125.

## GDP-6-deoxy-Tal biosynthesis, GDP-Man => GDP-6-deoxy-Tal (module M01019, complete in this genome)
(1) GDP-mannose => GDP-4-dehydro-6-deoxy-D-mannose. GDP-mannose <=> GDP-4-dehydro-6-deoxy-D-mannose + H2O (R00888, EC 4.2.1.47). Catalysed by GDPmannose 4,6-dehydratase: IA04_07860.
(2) GDP-4-dehydro-6-deoxy-D-mannose => GDP-6-deoxy-D-talose. GDP-6-deoxy-D-talose + NAD+ <=> GDP-4-dehydro-6-deoxy-D-mannose + NADH + H+ (R03396, EC 1.1.1.135). Catalysed by GDP-6-deoxy-D-talose 4-dehydrogenase: IA04_07865. Alternatively: GDP-6-deoxy-D-talose + NADP+ <=> GDP-4-dehydro-6-deoxy-D-mannose + NADPH + H+ (R03398, EC 1.1.1.135). Catalysed by GDP-6-deoxy-D-talose 4-dehydrogenase: IA04_07865.

## CMP-Neu5Ac biosynthesis, bacteria, UDP-GlcNAc => CMP-Neu5Ac (module M00922, partly present)
(1) UDP-N-acetyl-alpha-D-glucosamine => N-Acetyl-D-mannosamine. UDP-N-acetyl-alpha-D-glucosamine + H2O <=> N-Acetyl-D-mannosamine + UDP (R00414, EC 3.2.1.183). Catalysed by UDP-N-acetylglucosamine 2-epimerase (hydrolysing): IA04_05920.
(2) N-Acetyl-D-mannosamine => N-Acetylneuraminate. N-Acetylneuraminate + Orthophosphate <=> N-Acetyl-D-mannosamine + Phosphoenolpyruvate + H2O (R01804, EC 2.5.1.56). Catalysed by N-acetylneuraminate synthase: IA04_05925.
(3) N-Acetylneuraminate <=> CMP-N-acetylneuraminate. Reaction R01117. No gene is listed for this step.

## Further reactions
  UDP-glucose => UDP-glucuronate. UDP-glucose + H2O + 2 NAD+ <=> UDP-glucuronate + 2 NADH + 2 H+ (R00286, EC 1.1.1.22). Catalysed by UDPglucose 6-dehydrogenase: IA04_06120.
  N-Acetyl-D-mannosamine 6-phosphate <=> N-Acetylneuraminate 9-phosphate. N-Acetylneuraminate 9-phosphate + Orthophosphate <=> N-Acetyl-D-mannosamine 6-phosphate + Phosphoenolpyruvate + H2O (R04435, EC 2.5.1.56). Catalysed by N-acetylneuraminate synthase: IA04_05925.
  UDP-2-acetamido-2-deoxy-alpha-D-ribo-hex-3-uluronate => UDP-2-acetamido-3-amino-2,3-dideoxy-alpha-D-glucuronate. UDP-2-acetamido-2-deoxy-alpha-D-ribo-hex-3-uluronate + L-Glutamate <=> UDP-2-acetamido-3-amino-2,3-dideoxy-alpha-D-glucuronate + 2-Oxoglutarate (R10141, EC 2.6.1.98). Catalysed by UDP-2-acetamido-2-deoxy-ribo-hexuluronate aminotransferase: IA04_01925.
  D-Mannose 1-phosphate <=> GDP-mannose. GTP + D-Mannose 1-phosphate <=> Diphosphate + GDP-mannose (R00885, EC 2.7.7.13). Catalysed by mannose-1-phosphate guanylyltransferase: IA04_06550.

## Other genes on the map
  IA04_01930: UDP-galactose-4-epimerase [K01784; EC 5.1.3.2]
  IA04_08620: mannose-6-phosphate isomerase [K01809; EC 5.3.1.8]
  IA04_03900: phosphoglucosamine mutase [K01840; EC 5.4.2.8]

## Compounds on the reference map, across all species
UDP-glucose; UDP-N-acetyl-alpha-D-glucosamine; UDP-alpha-D-galactose; D-Fructose 6-phosphate; GDP-mannose; D-Glucose 1-phosphate; CMP-N-acetylneuraminate; UDP-glucuronate; UDP-N-acetyl-D-galactosamine; N-Acetylneuraminate; D-Mannose 6-phosphate; GDP-L-fucose; CDP-glucose; UDP-D-galacturonate; D-Mannose 1-phosphate; N-Acetyl-D-mannosamine; dTDP-4-dehydro-beta-L-rhamnose; dTDP-glucose; UDP-N-acetyl-D-mannosamine; CDP-4-dehydro-6-deoxy-D-glucose; GDP-4-dehydro-6-deoxy-D-mannose; CDP-abequose; UDP-L-iduronate; GDP-6-deoxy-D-talose; GDP-6-deoxy-D-mannose; dTDP-6-deoxy-beta-L-talose; dTDP-L-rhamnose; CDP-3,6-dideoxy-D-glucose; CDP-3,6-dideoxy-D-mannose; UDP-alpha-D-galactofuranose; dTDP-4-amino-4,6-dideoxy-D-glucose; CDP-4-dehydro-3,6-dideoxy-D-glucose; dTDP-4-amino-4,6-dideoxy-D-galactose; N-Acetyl-alpha-D-glucosamine 1-phosphate; UDP-N-acetyl-2-amino-2-deoxy-D-glucuronate; UDP-2-acetamido-4-dehydro-2,6-dideoxyglucose; UDP-2-acetamido-4-amino-2,4,6-trideoxy-alpha-D-glucose; dTDP-4-acetamido-4,6-dideoxy-D-glucose; UDP-N-acetyl-D-mannosaminouronate; dTDP-D-fucose; dTDP-4-oxo-6-deoxy-D-glucose; dTDP-3-oxo-6-deoxy-D-glucose; dTDP-3-amino-3,6-dideoxy-D-glucose; UDP-N-acetyl-D-galactosaminuronic acid; CDP-4-dehydro-3,6-dideoxy-D-glucose epimer; CDP-ascarylose; UDP-2,3-diacetamido-2,3-dideoxy-alpha-D-glucuronate; UDP-2,3-diacetamido-2,3-dideoxy-alpha-D-mannuronate; UDP-2-acetamido-2,6-dideoxy-beta-L-arabino-hexos-4-ulose; dTDP-3-amino-3,6-dideoxy-alpha-D-galactopyranose; dTDP-3-dehydro-6-deoxy-alpha-D-galactopyranose; UDP-4-amino-4,6-dideoxy-N-acetyl-beta-L-altrosamine; UDP-2,4-bis(acetamido)-2,4,6-trideoxy-beta-L-altropyranose; 2,4-Bis(acetamido)-2,4,6-trideoxy-beta-L-altropyranose; Pseudaminic acid; CMP-pseudaminic acid; dTDP-3-acetamido-3,6-dideoxy-alpha-D-galactopyranose; UDP-2-acetamido-3-amino-2,3-dideoxy-alpha-D-glucuronate; UDP-2-acetamido-2-deoxy-alpha-D-ribo-hex-3-uluronate; dTDP-4-acetamido-4,6-dideoxy-alpha-D-galactose; GDP-4-dehydro-3,6-dideoxy-alpha-D-mannose; GDP-beta-L-colitose; GDP-4-amino-4,6-dideoxy-alpha-D-mannose; GDP-4-acetamido-4,6-dideoxy-alpha-D-mannose; dTDP-alpha-D-fucofuranose; UDP-2-acetamido-2,6-dideoxy-beta-L-talose; UDP-2-acetamido-2,6-dideoxy-beta-L-lyxo-4-hexulose; UDP-N-acetyl-beta-L-fucosamine; UDP-2-acetamido-2-deoxy-alpha-D-galacturonamide; UDP-2,3-dideoxy-2-acetamido-3-acetamidino-alpha-D-mannuronic acid; UDP-2-acetamido-4-(D-alanylamino)-2,4,6-trideoxy-alpha-D-glucopyranose; UDP-2-acetamido-4-(D-alanylamino)-2,4,6-trideoxy-alpha-D-mannopyranose; 2-Acetamido-4-(D-alanylamino)-2,4,6-trideoxy-D-mannopyranose; 5-N-Acetyl-7-N-(D-alanyl)-legionaminic acid; CMP-5-N-acetyl-7-N-(D-alanyl)-legionaminic acid; UDP-2,4-diacetamido-2,4,6-trideoxy-beta-L-idose; UDP-2,4-diacetamido-2,4,6-trideoxy-beta-L-gulose; 2,4-Diacetamido-2,4,6-trideoxy-beta-L-gulose; 5,7-Diacetamido-3,5,7,9-tetradeoxy-L-glycero-D-galacto-non-2-ulosonic acid; CMP-5,7-diacetamido-3,5,7,9-tetradeoxy-L-glycero-D-galacto-non-2-ulosonic acid; dTDP-3-acetamido-3,6-dideoxy-alpha-D-glucose; UDP-2-acetamido-2,6-dideoxy-beta-L-mannose; UDP-2-acetamido-2,6-dideoxy-beta-L-glucose; UDP-2-acetamido-2,6-dideoxy-alpha-D-galactose; UDP-2-acetamido-2,6-dideoxy-alpha-D-glucose; UDP-2,6-dideoxy-2-acetamidino-beta-L-galactose; UDP-4-amino-4,6-dideoxy-N-acetyl-beta-L-idosamine; GDP-N-formyl-alpha-D-perosamine; UDP-2-acetamido-4-amino-2,4,6-trideoxy-D-galactose; UDP-2-acetamido-2-deoxy-L-altruronic acid

## Modules complete in this genome
  CMP-KDO biosynthesis, ribulose-5P => CMP-KDO (M00063)
  dTDP-L-Rha biosynthesis, Glc-1P => dTDP-L-Rha (M00793)
  UDP-L-FucNAc biosynthesis, UDP-GlcNAc => UDP-L-FucNAc (M00923)
  UDP-GalNAcA biosynthesis, UDP-GlcNAc => UDP-GalNAcA (M01036)
  GDP-6-deoxy-Tal biosynthesis, GDP-Man => GDP-6-deoxy-Tal (M01019)

## Related pathways
  Amino sugar and nucleotide sugar metabolism
